AGORA2 Clostridium botulinum CB11 1 1: Lysine metabolism
Organism: Clostridium botulinum CB11 1 1
16 reactions and 20 genes.

- H2O + Lysopine + NADP+ ⇌ H+ + L-lysine + NADPH + Pyruvate in the cytosol. N2-(D-1-carboxylethyl)-L-lysine:NADP+ oxidoreductase (L-lysine-forming), encoded by H350_RS0116280 or WP_012451666.1.
- H+ + L-lysine → 1,5-Diaminopentane + CO2 in the cytosol. lysine decarboxylase (EC 4.1.1.18), encoded by H350_RS0104050 or WP_017825411.1. MetaNetX MNXR3346.
- 1,5-Diaminopentane + 2-Oxoglutarate → L-glutamate + H2O + H+ + Piperideine in the cytosol. Cadaverine aminotranferase, no gene assigned.
- L-glutamate + H2O + H+ + 2,3,4,5-Tetrahydrodipicolinate → LL-2,6-Diaminoheptanedioate + 2-Oxoglutarate in the cytosol. L,L-diaminopimelate aminotransferase (irreversible), encoded by 1289590.3.3102.peg or 1289590.3.576.peg.
- LL-2,6-Diaminoheptanedioate ⇌ meso-2,6-Diaminoheptanedioate in the cytosol. diaminopimelate epimerase (EC 5.1.1.7), encoded by 1289590.3.1979.peg. MetaNetX MNXR1432.
- meso-2,6-Diaminoheptanedioate + H+ → CO2 + L-lysine in the cytosol. diaminopimelate decarboxylase (EC 4.1.1.20), encoded by WP_017826699.1 or H350_RS0115485. MetaNetX MNXR1430.
- 2-Oxoglutarate + N6-Acetyl-LL-2,6-diaminoheptanedioate ⇌ N Acetyl L 2 amino 6 oxopimelate + L-glutamate in the cytosol. Acetyl-L,L-diaminopimelate aminotransferase (EC 2.6.1.-), encoded by 1289590.3.3048.peg or 1289590.3.409.peg. MetaNetX MNXR36038.
- H2O + NAD+ + L-saccharopinate(1-) ⇌ L-allysine + L-glutamate + H+ + NADH in the cytosol. N6-(L-1,3-Dicarboxypropyl)-L-lysine:NAD+ oxidoreductase, encoded by WP_017825410.1. MetaNetX MNXR70279.
- Acetyl-CoA + 2-Oxoglutarate + H2O → CoA + H+ + Homocitrate in the cytosol. homocitrate synthase (EC 2.3.3.14), encoded by H350_RS0106310 or WP_003374309.1. MetaNetX MNXR2925.
- 2 H2O + NAD+ + Piperideine → 5-Aminopentanoate + H+ + NADH in the cytosol. Piperideine dehydrogenase (EC 1.5.1), no gene assigned.
- L-Aspartate 4-semialdehyde + Pyruvate ⇌ 4-hydroxy-tetrahydrodipicolinate + H2O + H+ in the cytosol. 4-hydroxy-tetrahydrodipicolinate synthase, encoded by 1289590.3.1473.peg or 1289590.3.566.peg.
- 4-hydroxy-tetrahydrodipicolinate + H+ + NADH ⇌ H2O + NAD+ + 2,3,4,5-Tetrahydrodipicolinate in the cytosol. 4-hydroxy-tetrahydrodipicolinate reductase, encoded by 1289590.3.567.peg.
- 2,5-Diaminohexanoate + H2O + NADP+ ⇌ 2-Amino-5-oxohexanoate + H+ + NADPH + Ammonium in the cytosol. 2,5-Diaminohexanoate:NADP+ oxidoreductase (deaminating), encoded by WP_017826060.1.
- 2,5-Diaminohexanoate + H2O + NAD+ ⇌ 2-Amino-5-oxohexanoate + H+ + NADH + Ammonium in the cytosol. 2,5-Diaminohexanoate:NAD+ oxidoreductase (deaminating), encoded by WP_017826060.1.
- H2O + N6-Acetyl-LL-2,6-diaminoheptanedioate → LL-2,6-Diaminoheptanedioate + Acetate in the cytosol. N-acetyl-L,L-diaminopimelate deacetylase irreversible, encoded by 1289590.3.1939_17.peg.
- 2-oxoadipate(2-) + NAD+ + Ammonium ⇌ 2-aminomuconate(2-) + H2O + H+ + NADH in the cytosol. rxn01421, encoded by WP_003369115.1.